Metabolic pathways - Jatropha curcas (Barbados nut) (part 9 of 13)
KEGG pathway jcu01100
Organism: Jatropha curcas (Barbados nut) (Eukaryotes > Plants > Eudicots > Spurge family)
Projected from a reference pathway through KEGG orthologs, so not all of it need apply to this organism.

[Further reactions]
D-Fructose 6-phosphate <=> D-Fructose 1,6-bisphosphate. Diphosphate + D-Fructose 6-phosphate <=> Orthophosphate + D-Fructose 1,6-bisphosphate (R00764, EC 2.7.1.90). Catalysed by diphosphate-dependent phosphofructokinase: 105635161, 105649286.
D-Ribulose 5-phosphate <=> D-Ribulose. ATP + D-Ribulose <=> ADP + D-Ribulose 5-phosphate (R01526, EC 2.7.1.47). Catalysed by D-ribulokinase: 105648017; D-ribulokinase: XK-1 (105630103).
GTP <=> GMP. GTP + H2O <=> GMP + Diphosphate (R00426, EC 3.6.1.9). Catalysed by ectonucleotide pyrophosphatase/phosphodiesterase family member 1/3: 105637870.
GMP <=> GDP. GDP + H2O <=> GMP + Orthophosphate (R00328, EC 3.6.1.5). Catalysed by apyrase: 105629332, 105630441; apyrase: 105650422.
GDP <=> GTP. GTP + H2O <=> GDP + Orthophosphate (R00335, EC 3.6.1.5). Catalysed by apyrase: 105629332, 105630441; apyrase: 105650422.
GTP <=> Guanosine 3'-diphosphate 5'-triphosphate. ATP + GTP <=> AMP + Guanosine 3'-diphosphate 5'-triphosphate (R00429, EC 2.7.6.5). Catalysed by GTP pyrophosphokinase: RSH3 (105631388), RSH1 (105642563), CRSH (105643631).
Guanosine 3'-diphosphate 5'-triphosphate <=> Guanosine 3',5'-bis(diphosphate). Guanosine 3'-diphosphate 5'-triphosphate + H2O <=> Guanosine 3',5'-bis(diphosphate) + Orthophosphate (R03409, EC 3.6.1.11). Catalysed by exopolyphosphatase: 105636824.
GDP <=> GTP. GTP + Pyruvate <=> GDP + Phosphoenolpyruvate (R00430, EC 2.7.1.40). Catalysed by pyruvate kinase: 105631147, PKP-ALPHA, PKP3, 105642341, 105645098, 105648344, 105648366, PKP-BETA1, 105649624, 105650407, 105650828, 105650829.
GTP <=> 3',5'-Cyclic GMP. GTP <=> 3',5'-Cyclic GMP + Diphosphate (R00434, EC 4.6.1.2). Catalysed by phytosulfokine receptor 1: PSKR1 (105641923).
Guanine <=> GMP. GMP + Diphosphate <=> Guanine + 5-Phospho-alpha-D-ribose 1-diphosphate (R01229, EC 2.4.2.8). Catalysed by hypoxanthine phosphoribosyltransferase: HGPT (105635921).
Xanthine <=> Xanthosine 5'-phosphate. Xanthosine 5'-phosphate + Diphosphate <=> Xanthine + 5-Phospho-alpha-D-ribose 1-diphosphate (R02142, EC 2.4.2.8). Catalysed by hypoxanthine phosphoribosyltransferase: HGPT.
Xanthosine 5'-phosphate <=> Xanthosine. Xanthosine 5'-phosphate + H2O <=> Xanthosine + Orthophosphate (R02719, EC 3.1.3.5). Catalysed by 5'/3'-nucleotidase: 105631443, 105631978, 105637905.
1,7-Dimethylxanthine <=> 1,7-Dimethyluric acid. 1,7-Dimethylxanthine + Oxygen + H2O <=> 1,7-Dimethyluric acid + Hydrogen peroxide (R07977, EC 1.17.3.2). Catalysed by xanthine dehydrogenase/oxidase: 105648267.
dGTP <=> dGMP. dGTP + H2O <=> dGMP + Diphosphate (R01855, EC 3.6.1.-). Catalysed by XTP/dITP diphosphohydrolase: 105638469.
Deoxyguanosine <=> dGMP. dGMP + H2O <=> Deoxyguanosine + Orthophosphate (R01968, EC 3.1.3.5, 3.1.3.89). Catalysed by 5'/3'-nucleotidase: 105631443, 105631978, 105637905; 5'-deoxynucleotidase: 105633582, 105641941.
Dihydrofolate <=> Folate. Dihydrofolate + NAD+ <=> Folate + NADH + H+ (R02235, EC 1.5.1.3). Catalysed by dihydrofolate reductase / thymidylate synthase: 105630137.
Folate <=> Tetrahydrofolate. Tetrahydrofolate + 2 NAD+ <=> Folate + 2 NADH + 2 H+ (R00937, EC 1.5.1.3). Catalysed by dihydrofolate reductase / thymidylate synthase: 105630137.
Tetrahydrofolate <=> 10-Formyltetrahydrofolate. 10-Formyltetrahydrofolate + H2O <=> Formate + Tetrahydrofolate (R00944, EC 3.5.1.10). Catalysed by formyltetrahydrofolate deformylase: 105632281.
Folinic acid <=> 5,10-Methenyltetrahydrofolate. ATP + Folinic acid + H+ <=> ADP + Orthophosphate + 5,10-Methenyltetrahydrofolate (R02301, EC 6.3.3.2). Catalysed by 5-formyltetrahydrofolate cyclo-ligase: 105635498, 105640464, 105649809.
Tetrahydrofolate <=> 10-Formyltetrahydrofolate. L-Methionyl-tRNA + 10-Formyltetrahydrofolate <=> Tetrahydrofolate + N-Formylmethionyl-tRNA (R03940, EC 2.1.2.9). Catalysed by methionyl-tRNA formyltransferase: PDE194 (105648211).
Tetrahydrofolate <=> 5,10-Methenyltetrahydrofolate. 5'-Phosphoribosylglycinamide + 5,10-Methenyltetrahydrofolate + H2O <=> 5'-Phosphoribosyl-N-formylglycinamide + Tetrahydrofolate (R04326, EC 2.1.2.2). Catalysed by phosphoribosylglycinamide formyltransferase: 105633283.
Folate <=> Tetrahydrofolate. Tetrahydrofolate + 2 NADP+ <=> Folate + 2 NADPH + 2 H+ (R00940, EC 1.5.1.3). Catalysed by dihydrofolate reductase / thymidylate synthase: 105630137.
Dihydrofolate <=> Folate. Dihydrofolate + NADP+ <=> Folate + NADPH + H+ (R02236, EC 1.5.1.3). Catalysed by dihydrofolate reductase / thymidylate synthase: 105630137.
Methanethiol <=> Hydrogen sulfide. Methanethiol + Oxygen + H2O <=> Hydrogen sulfide + Formaldehyde + Hydrogen peroxide (R01851, EC 1.8.3.4). Catalysed by methanethiol oxidase: 105639123.
Thiosulfate <=> Sulfite. Thiosulfate + Cyanide ion <=> Sulfite + Thiocyanate (R01931, EC 2.8.1.1). Catalysed by thiosulfate/3-mercaptopyruvate sulfurtransferase: MST1.
Sulfate <=> Adenylyl sulfate. ADP + Sulfate <=> Orthophosphate + Adenylyl sulfate (R00530, EC 2.7.7.5). Catalysed by sulfate adenylyltransferase (ADP) / adenylylsulfatase: HINT4 (105632262).
ADP <=> AMP. ADP + H2O <=> AMP + Orthophosphate (R00122, EC 3.6.1.5). Catalysed by apyrase: 105629332, 105630441; apyrase: 105650422.
AMP <=> Adenosine. ATP + Adenosine <=> ADP + AMP (R00185, EC 2.7.1.20). Catalysed by adenosine kinase: 105650922.
AMP <=> Adenine. AMP + Diphosphate <=> Adenine + 5-Phospho-alpha-D-ribose 1-diphosphate (R00190, EC 2.4.2.7). Catalysed by adenine phosphoribosyltransferase: 105630860, 105634838, 105637622, APT3 (105645998).
ATP <=> AMP. ATP + H2O <=> AMP + Diphosphate (R00087, EC 3.6.1.9). Catalysed by ectonucleotide pyrophosphatase/phosphodiesterase family member 1/3: 105637870.
dATP <=> dADP. dATP + Pyruvate <=> dADP + Phosphoenolpyruvate (R01138, EC 2.7.1.40). Catalysed by pyruvate kinase: 105631147, PKP-ALPHA, PKP3, 105642341, 105645098, 105648344, 105648366, PKP-BETA1, 105649624, 105650407, 105650828, 105650829.
dADP <=> dAMP. ATP + dAMP <=> ADP + dADP (R01547, EC 2.7.4.3). Catalysed by adenylate kinase: 105632817, 105633458, 105635205, AMK2, 105640218, 105640222, 105644781; adenylate kinase: AAK6.
dAMP <=> Deoxyadenosine. dAMP + H2O <=> Deoxyadenosine + Orthophosphate (R02088, EC 3.1.3.5, 3.1.3.89). Catalysed by 5'/3'-nucleotidase: 105631443, 105631978, 105637905; 5'-deoxynucleotidase: 105633582, 105641941.
Sulfate <=> Adenylyl sulfate. Adenylyl sulfate + H2O <=> AMP + Sulfate (R00531, EC 3.6.2.1). Catalysed by sulfate adenylyltransferase (ADP) / adenylylsulfatase: HINT4.
Sulfite <=> Sulfate. Sulfite + Oxygen + H2O <=> Sulfate + Hydrogen peroxide (R00533, EC 1.8.3.1). Catalysed by sulfite oxidase: SOX (105632629).
S-Sulfanylglutathione <=> Sulfite. S-Sulfanylglutathione + Oxygen + H2O <=> Glutathione + Sulfite (R08678, EC 1.13.11.18). Catalysed by sulfur dioxygenase: 105640972, 105641376.
L-Methionine <=> Methanethiol. L-Methionine + H2O <=> Methanethiol + Ammonia + 2-Oxobutanoate (R00654, EC 4.4.1.11). Catalysed by methionine-gamma-lyase: MGL (105645580).
L-Methionine <=> 4-Methylthio-2-oxobutanoic acid. L-Methionine + Indolepyruvate <=> 4-Methylthio-2-oxobutanoic acid + L-Tryptophan (R12055, EC 2.6.1.-). Catalysed by aromatic aminotransferase: 110008617.
Phytyl diphosphate <=> Geranylgeranyl diphosphate. Geranylgeranyl diphosphate + 3 H+ + 3 NADPH <=> Phytyl diphosphate + 3 NADP+ (R02063, EC 1.3.1.83). Catalysed by geranylgeranyl diphosphate/geranylgeranyl-bacteriochlorophyllide a reductase: 105629331, 105640543.
1-(5'-Phosphoribosyl)-5-amino-4-imidazolecarboxamide <=> 5-Amino-4-imidazolecarboxyamide. 1-(5'-Phosphoribosyl)-5-amino-4-imidazolecarboxamide + Diphosphate <=> 5-Amino-4-imidazolecarboxyamide + 5-Phospho-alpha-D-ribose 1-diphosphate (R04378, EC 2.4.2.7). Catalysed by adenine phosphoribosyltransferase: 105630860, 105634838, 105637622, APT3.
IMP <=> Hypoxanthine. IMP + Diphosphate <=> Hypoxanthine + 5-Phospho-alpha-D-ribose 1-diphosphate (R01132, EC 2.4.2.8). Catalysed by hypoxanthine phosphoribosyltransferase: HGPT.
Dimethylallyl diphosphate <=> tRNA containing 6-isopentenyladenosine. Dimethylallyl diphosphate + tRNA adenine <=> Diphosphate + tRNA containing 6-isopentenyladenosine (R01122, EC 2.5.1.75). Catalysed by tRNA dimethylallyltransferase: IPT2 (105637079), IPT9 (105639194).
Dimethylallyl diphosphate <=> Isopentenyladenosine-5'-triphosphate. Dimethylallyl diphosphate + ATP <=> Isopentenyladenosine-5'-triphosphate + Diphosphate (R08051, EC 2.5.1.112). Catalysed by adenylate dimethylallyltransferase (cytokinin synthase): IPT5 (105631909), 105631956, 105642038, IPT3 (105650227).
Isopentenyladenosine-5'-triphosphate <=> trans-Zeatin riboside triphosphate. Isopentenyladenosine-5'-triphosphate + [Reduced NADPH---hemoprotein reductase] + Oxygen <=> trans-Zeatin riboside triphosphate + [Oxidized NADPH---hemoprotein reductase] + H2O (R08053). Catalysed by cytokinin trans-hydroxylase: 105638726.
L-Valine <=> N-Hydroxy-L-valine. L-Valine + Oxygen + [Reduced NADPH---hemoprotein reductase] <=> N-Hydroxy-L-valine + [Oxidized NADPH---hemoprotein reductase] + H2O (R10031, EC 1.14.14.38). Catalysed by valine N-monooxygenase: 105641619, 105650274.
N-Hydroxy-L-valine <=> N,N-Dihydroxy-L-valine. N-Hydroxy-L-valine + Oxygen + [Reduced NADPH---hemoprotein reductase] <=> N,N-Dihydroxy-L-valine + [Oxidized NADPH---hemoprotein reductase] + H2O (R10032, EC 1.14.14.38). Catalysed by valine N-monooxygenase: 105641619, 105650274.
N,N-Dihydroxy-L-valine <=> (E)-2-Methylpropanal oxime. N,N-Dihydroxy-L-valine <=> (E)-2-Methylpropanal oxime + CO2 + H2O (R10033, EC 1.14.14.38). Catalysed by valine N-monooxygenase: 105641619, 105650274.
3-Methyl-2-oxobutanoic acid <=> [Dihydrolipoyllysine-residue (2-methylpropanoyl)transferase] S-(2-methylpropanoyl)dihydrolipoyllysine. 3-Methyl-2-oxobutanoic acid + Enzyme N6-(lipoyl)lysine <=> [Dihydrolipoyllysine-residue (2-methylpropanoyl)transferase] S-(2-methylpropanoyl)dihydrolipoyllysine + CO2 (R01701, EC 1.2.4.4). Catalysed by 2-oxoisovalerate dehydrogenase E1 component subunit alpha: 105629187, 105632758; 2-oxoisovalerate dehydrogenase E1 component subunit beta: 105640999.
2-Oxobutanoate <=> 2-(alpha-Hydroxypropyl)thiamine diphosphate. 2-Oxobutanoate + Thiamin diphosphate <=> 2-(alpha-Hydroxypropyl)thiamine diphosphate + CO2 (R10996, EC 1.2.4.4). Catalysed by 2-oxoisovalerate dehydrogenase E1 component subunit alpha: 105629187, 105632758; 2-oxoisovalerate dehydrogenase E1 component subunit beta: 105640999.
2-(alpha-Hydroxypropyl)thiamine diphosphate <=> Enzyme N6-(S-propyldihydrolipoyl)lysine. 2-(alpha-Hydroxypropyl)thiamine diphosphate + Enzyme N6-(lipoyl)lysine <=> Enzyme N6-(S-propyldihydrolipoyl)lysine + Thiamin diphosphate (R10997, EC 1.2.4.4). Catalysed by 2-oxoisovalerate dehydrogenase E1 component subunit alpha: 105629187, 105632758; 2-oxoisovalerate dehydrogenase E1 component subunit beta: 105640999.
(S)-3-Methyl-2-oxopentanoic acid <=> [Dihydrolipoyllysine-residue (2-methylpropanoyl)transferase] S-(2-methylbutanoyl)dihydrolipoyllysine. (S)-3-Methyl-2-oxopentanoic acid + Enzyme N6-(lipoyl)lysine <=> [Dihydrolipoyllysine-residue (2-methylpropanoyl)transferase] S-(2-methylbutanoyl)dihydrolipoyllysine + CO2 (R04225, EC 1.2.4.4). Catalysed by 2-oxoisovalerate dehydrogenase E1 component subunit alpha: 105629187, 105632758; 2-oxoisovalerate dehydrogenase E1 component subunit beta: 105640999.
(S)-2-Methylbutanoyl-CoA <=> [Dihydrolipoyllysine-residue (2-methylpropanoyl)transferase] S-(2-methylbutanoyl)dihydrolipoyllysine. (S)-2-Methylbutanoyl-CoA + Enzyme N6-(dihydrolipoyl)lysine <=> CoA + [Dihydrolipoyllysine-residue (2-methylpropanoyl)transferase] S-(2-methylbutanoyl)dihydrolipoyllysine (R03174, EC 2.3.1.168). Catalysed by 2-oxoisovalerate dehydrogenase E2 component (dihydrolipoyl transacylase): BCE2.
alpha-D-Glucose <=> D-Fructose (R00878, EC 5.3.1.5). Catalysed by xylose isomerase: 105628483.
D-Fructose <=> D-Fructose 6-phosphate. ATP + D-Fructose <=> ADP + D-Fructose 6-phosphate (R00760, EC 2.7.1.1, 2.7.1.4). Catalysed by hexokinase: 105631535, HXK3, HXK2, 105648314; fructokinase: 105628397, 105631054, 105634391, 105638575, 105643076, 105648537.
D-Fructose 1-phosphate <=> Glycerone phosphate. D-Fructose 1-phosphate <=> Glycerone phosphate + D-Glyceraldehyde (R02568, EC 4.1.2.13). Catalysed by fructose-bisphosphate aldolase, class I: 105629454, PDE345, 105637370, 105639139, FBA1.
alpha-D-Glucose <=> beta-D-Glucose (R01602, EC 5.1.3.3). Catalysed by aldose 1-epimerase: 105638602, 105642743, 105643304, 105645314.
beta-D-Glucose <=> beta-D-Glucose 6-phosphate. ATP + beta-D-Glucose <=> ADP + beta-D-Glucose 6-phosphate (R01600, EC 2.7.1.1). Catalysed by hexokinase: 105631535, HXK3, HXK2, 105648314.
CTP <=> CMP. CTP + H2O <=> CMP + Diphosphate (R00515, EC 3.6.1.9). Catalysed by ectonucleotide pyrophosphatase/phosphodiesterase family member 1/3: 105637870.
CMP <=> Cytidine. CMP + H2O <=> Cytidine + Orthophosphate (R00511, EC 3.1.3.5). Catalysed by 5'/3'-nucleotidase: 105631443, 105631978, 105637905.
Cytidine <=> Uridine. Cytidine + H2O <=> Uridine + Ammonia (R01878, EC 3.5.4.5). Catalysed by cytidine deaminase: CDA1 (105642576).
Uridine <=> Uracil. Uridine + H2O <=> Uracil + D-Ribose (R01080, EC 3.2.2.3). Catalysed by uridine nucleosidase: URH1 (105629478), URH2 (105641878).
Malonate <=> Malonyl-CoA. ATP + Malonate + CoA <=> AMP + Diphosphate + Malonyl-CoA (R12300, EC 6.2.1.76, 6.2.1.-). Catalysed by malonyl-CoA/methylmalonyl-CoA synthetase: AAE13.
Uracil <=> Pseudouridine 5'-phosphate. Uracil + D-Ribose 5-phosphate <=> Pseudouridine 5'-phosphate + H2O (R01055, EC 4.2.1.70). Catalysed by pseudouridylate synthase: 105628643.
CMP <=> Cytidine. ATP + Cytidine <=> ADP + CMP (R00513, EC 2.7.1.48). Catalysed by uridine kinase: UKL2 (105632736), 105633735, 105639138, 105640718, 105650616.
CMP <=> Cytidine. UTP + Cytidine <=> UDP + CMP (R00516). Catalysed by uridine kinase: UKL2, 105633735, 105639138, 105640718, 105650616.
CMP <=> Cytidine. GTP + Cytidine <=> GDP + CMP (R00517, EC 2.7.1.48). Catalysed by uridine kinase: UKL2, 105633735, 105639138, 105640718, 105650616.
CMP <=> Cytidine. dATP + Cytidine <=> dADP + CMP (R01548). Catalysed by uridine kinase: UKL2, 105633735, 105639138, 105640718, 105650616.
CMP <=> Cytidine. dGTP + Cytidine <=> dGDP + CMP (R02091). Catalysed by uridine kinase: UKL2, 105633735, 105639138, 105640718, 105650616.
CMP <=> Cytidine. dCTP + Cytidine <=> dCDP + CMP (R02371). Catalysed by uridine kinase: UKL2, 105633735, 105639138, 105640718, 105650616.
CMP <=> Cytidine. dUTP + Cytidine <=> dUDP + CMP (R02372). Catalysed by uridine kinase: UKL2, 105633735, 105639138, 105640718, 105650616.
CTP <=> CDP. CTP + H2O <=> CDP + Orthophosphate (R00569, EC 3.6.1.5). Catalysed by apyrase: 105629332, 105630441; apyrase: 105650422.
CDP <=> CMP. ATP + CMP <=> ADP + CDP (R00512, EC 2.7.4.14). Catalysed by UMP-CMP kinase: 105640099, 105640100, 105640689, 105643274, 105648866.
CDP <=> CMP. CDP + H2O <=> CMP + Orthophosphate (R00514, EC 3.6.1.5). Catalysed by apyrase: 105629332, 105630441; apyrase: 105650422.
dCTP <=> dCMP. dCTP + H2O <=> dCMP + Diphosphate (R01668, EC 3.6.1.12). Catalysed by dCTP diphosphatase: 105632157, 105640582.
UTP <=> UDP. UTP + H2O <=> UDP + Orthophosphate (R00159, EC 3.6.1.5). Catalysed by apyrase: 105629332, 105630441; apyrase: 105650422.
dUDP <=> dUMP. ATP + dUMP <=> ADP + dUDP (R02098, EC 2.7.4.9). Catalysed by dTMP kinase: ZEU1.
dUMP <=> dCMP. dCMP + H2O <=> dUMP + Ammonia (R01663, EC 3.5.4.12). Catalysed by dCMP deaminase: 105640194.
Cadaverine <=> 5-Aminopentanal. Cadaverine + H2O + Oxygen <=> 5-Aminopentanal + Ammonia + Hydrogen peroxide (R06740, EC 1.4.3.21). Catalysed by primary-amine oxidase: 105632208, 105638689, 105640318, 105644294, 105644656, 105645963, 105646082.
(S)-2,3,4,5-Tetrahydropyridine-2-carboxylate <=> L-Pipecolate. L-Pipecolate + Oxygen <=> (S)-2,3,4,5-Tetrahydropyridine-2-carboxylate + Hydrogen peroxide (R02204, EC 1.5.3.7). Catalysed by sarcosine oxidase / L-pipecolate oxidase: 105637493.
L-Serine <=> D-Serine (R00589, EC 5.1.1.18). Catalysed by serine racemase: SR (105645835).
L-Serine <=> 5,10-Methylenetetrahydromethanopterin. L-Serine + 5,6,7,8-Tetrahydromethanopterin <=> 5,10-Methylenetetrahydromethanopterin + Glycine + H2O (R09099, EC 2.1.2.1). Catalysed by glycine hydroxymethyltransferase: 105630748, SHM4, 105633344, SHM3, SHM7, SHM1.
Chitin <=> N-Acetyl-D-glucosamine. Chitin + H2O <=> N-Acetyl-D-glucosamine + Chitin (R01206, EC 3.2.1.14). Catalysed by chitinase: 105628293, 105628359, 105628361, 105633606, 105636252, 105638318, 105642912, 105642913, 105648383, 105648384, 105650930, 110008637; basic endochitinase B: 105628538, 105628541, 105645410.
Chitin <=> Chitobiose. Chitin + H2O <=> Chitobiose + Chitin (R02334, EC 3.2.1.14). Catalysed by chitinase: 105628293, 105628359, 105628361, 105633606, 105636252, 105638318, 105642912, 105642913, 105648383, 105648384, 105650930, 110008637; basic endochitinase B: 105628538, 105628541, 105645410.
Chitobiose <=> N-Acetyl-D-glucosamine. Chitobiose + H2O <=> 2 N-Acetyl-D-glucosamine (R00022, EC 3.2.1.52). Catalysed by hexosaminidase: HEXO1, HEXO3, HEXO2.
Uroporphyrinogen I <=> Coproporphyrinogen I. Uroporphyrinogen I <=> Coproporphyrinogen I + 4 CO2 (R04972, EC 4.1.1.37). Catalysed by uroporphyrinogen decarboxylase: HEME1, HEME2.
Protoporphyrin <=> Magnesium protoporphyrin. ATP + Protoporphyrin + Magnesium cation + H2O <=> ADP + Orthophosphate + Magnesium protoporphyrin + 2 H+ (R03877, EC 6.6.1.1). Catalysed by magnesium chelatase subunit H: GUN5 (105645227); magnesium chelatase subunit D: ALB1 (105648319).
Magnesium protoporphyrin <=> Magnesium protoporphyrin monomethyl ester. S-Adenosyl-L-methionine + Magnesium protoporphyrin <=> S-Adenosyl-L-homocysteine + Magnesium protoporphyrin monomethyl ester (R04237, EC 2.1.1.11). Catalysed by magnesium-protoporphyrin O-methyltransferase: CHLM (105648719).
Links NADPH + Magnesium protoporphyrin monomethyl ester and NADP+ + Divinylprotochlorophyllide. Magnesium protoporphyrin monomethyl ester + 3 NADPH + 3 H+ + 3 Oxygen <=> Divinylprotochlorophyllide + 3 NADP+ + 5 H2O (R10068, EC 1.14.13.81). Catalysed by magnesium-protoporphyrin IX monomethyl ester (oxidative) cyclase: CRD1 (105648924).
Protochlorophyllide <=> Chlorophyllide. Chlorophyllide + NADP+ <=> Protochlorophyllide + NADPH + H+ (R03845, EC 1.3.1.33). Catalysed by protochlorophyllide reductase: 105644244, 105646961.
Chlorophyllide <=> Chlorophyll a. Chlorophyll a + H2O <=> Chlorophyllide + Phytol (R05618, EC 3.1.1.14). Catalysed by chlorophyllase: CLH2 (105632037), 105649942, 105649943, 105650221.
Chlorophyllide <=> 7(1)-Hydroxychlorophyllide a. Chlorophyllide + Oxygen + NADPH + H+ <=> 7(1)-Hydroxychlorophyllide a + H2O + NADP+ (R08203, EC 1.14.13.122). Catalysed by chlorophyllide a oxygenase: CH1 (105638943).
7(1)-Hydroxychlorophyllide a <=> Chlorophyllide b. 7(1)-Hydroxychlorophyllide a + Oxygen + NADPH + H+ <=> Chlorophyllide b + 2 H2O + NADP+ (R08204, EC 1.14.13.122). Catalysed by chlorophyllide a oxygenase: CH1.
7(1)-Hydroxychlorophyllide a <=> Chlorophyllide b. 7(1)-Hydroxychlorophyllide a + NAD+ <=> Chlorophyllide b + NADH + H+ (R08914, EC 1.1.1.294). Catalysed by chlorophyll(ide) b reductase: NOL (105632737), NYC1 (105637722).
7(1)-Hydroxychlorophyllide a <=> Chlorophyllide b. 7(1)-Hydroxychlorophyllide a + NADP+ <=> Chlorophyllide b + NADPH + H+ (R08915, EC 1.1.1.294). Catalysed by chlorophyll(ide) b reductase: NOL, NYC1.
Divinylprotochlorophyllide <=> Protochlorophyllide. Divinylprotochlorophyllide + NADPH + H+ <=> Protochlorophyllide + NADP+ (R06896, EC 1.3.1.75). Catalysed by divinyl chlorophyllide a 8-vinyl-reductase: PCB2 (105631824).
Heme <=> Heme O. Heme + H2O + trans,trans-Farnesyl diphosphate <=> Heme O + Diphosphate (R07411, EC 2.5.1.141). Catalysed by heme o synthase: COX10 (105631042).
Heme O <=> Heme A. Heme O + H2O + 2 Acceptor <=> Heme A + 2 Reduced acceptor (R07412, EC 1.17.99.9). Catalysed by heme a synthase: COX15 (105646392).
Heme <=> Biliverdin. Heme + 6 Reduced ferredoxin + 3 Oxygen + 6 H+ <=> Biliverdin + Fe2+ + CO + 6 Oxidized ferredoxin + 3 H2O (R11579, EC 1.14.15.20). Catalysed by heme oxygenase (biliverdin-producing, ferredoxin): 105639364, 105639470, 105639471.
L-Proline <=> Hydroxyproline. L-Proline + 2-Oxoglutarate + Oxygen <=> Hydroxyproline + Succinate + CO2 (R01252, EC 1.14.11.2). Catalysed by prolyl 4-hydroxylase: 105629303, 105631861, 105635290, 105639816, 105647081, 105648453, 105650753.
Hydroxyproline <=> L-1-Pyrroline-3-hydroxy-5-carboxylate. Hydroxyproline + NAD+ <=> L-1-Pyrroline-3-hydroxy-5-carboxylate + NADH + H+ (R03291, EC 1.5.1.2). Catalysed by pyrroline-5-carboxylate reductase: P5CR.
Hydroxyproline <=> L-1-Pyrroline-3-hydroxy-5-carboxylate. Hydroxyproline + NADP+ <=> L-1-Pyrroline-3-hydroxy-5-carboxylate + NADPH + H+ (R03293, EC 1.5.1.2). Catalysed by pyrroline-5-carboxylate reductase: P5CR.
alpha-D-Ribose 1-phosphate <=> D-Ribose 5-phosphate (R01057, EC 5.4.2.2). Catalysed by phosphoglucomutase: 105634093, PGM.
UMP <=> UTP. UTP + H2O <=> UMP + Diphosphate (R00662, EC 3.6.1.9). Catalysed by ectonucleotide pyrophosphatase/phosphodiesterase family member 1/3: 105637870.
UMP <=> Uridine. UMP + H2O <=> Uridine + Orthophosphate (R00963, EC 3.1.3.5). Catalysed by 5'/3'-nucleotidase: 105631443, 105631978, 105637905.
UMP <=> Uracil. UMP + Diphosphate <=> Uracil + 5-Phospho-alpha-D-ribose 1-diphosphate (R00966, EC 2.4.2.9). Catalysed by uracil phosphoribosyltransferase: UPP (105646694).
UMP <=> Uridine. UTP + Uridine <=> UDP + UMP (R00967). Catalysed by uridine kinase: UKL2, 105633735, 105639138, 105640718, 105650616.
UMP <=> Uridine. GTP + Uridine <=> GDP + UMP (R00968, EC 2.7.1.48). Catalysed by uridine kinase: UKL2, 105633735, 105639138, 105640718, 105650616.
UMP <=> Uridine. ITP + Uridine <=> IDP + UMP (R00970). Catalysed by uridine kinase: UKL2, 105633735, 105639138, 105640718, 105650616.
UMP <=> Uridine. dGTP + Uridine <=> dGDP + UMP (R01880). Catalysed by uridine kinase: UKL2, 105633735, 105639138, 105640718, 105650616.
UMP <=> Uridine. dTTP + Uridine <=> dTDP + UMP (R02097). Catalysed by uridine kinase: UKL2, 105633735, 105639138, 105640718, 105650616.
UMP <=> Uridine. dCTP + Uridine <=> dCDP + UMP (R02327). Catalysed by uridine kinase: UKL2, 105633735, 105639138, 105640718, 105650616.
UMP <=> Uridine. dUTP + Uridine <=> dUDP + UMP (R02332). Catalysed by uridine kinase: UKL2, 105633735, 105639138, 105640718, 105650616.
Riboflavin <=> FMN. FMN + H2O <=> Riboflavin + Orthophosphate (R00548, EC 3.1.3.102, 3.1.3.2). Catalysed by tartrate-resistant acid phosphatase type 5: 105634170, 105634173; FMN hydrolase / 5-amino-6-(5-phospho-D-ribitylamino)uracil phosphatase: FHY1; riboflavin kinase / FMN hydrolase: 105635708, FMN/FHY.
FAD <=> FMN. FAD + H2O <=> AMP + FMN (R00160, EC 3.6.1.18, 3.6.1.9). Catalysed by ectonucleotide pyrophosphatase/phosphodiesterase family member 1/3: 105637870; ADP-ribose/FAD diphosphatase: NUDX23 (105646524).
Thiamin diphosphate <=> Thiamin monophosphate. Thiamin diphosphate + H2O <=> Thiamin monophosphate + Orthophosphate (R00615, EC 3.6.1.15, 3.6.1.-). Catalysed by nucleoside-triphosphatase: 105628568; ribosome biogenesis GTPase / thiamine phosphate phosphatase: 105644797.
Thiamin diphosphate <=> Thiamin triphosphate. Thiamin diphosphate + ADP <=> Thiamin triphosphate + AMP (R11319, EC 2.7.4.3). Catalysed by adenylate kinase: 105632817, 105633458, 105635205, AMK2, 105640218, 105640222, 105644781.
1-Phosphatidyl-D-myo-inositol <=> Inositol 1-phosphate. 1-Phosphatidyl-D-myo-inositol + H2O <=> Inositol 1-phosphate + 1,2-Diacyl-sn-glycerol (R03332, EC 3.1.4.11, 3.1.4.3). Catalysed by phospholipase C: NPC2 (105628991), NPC1 (105630481), 105632510, NPC6 (105648787); phosphatidylinositol phospholipase C, delta: 105630259, 105630267, 105630282, 105630315, 105630322, 105646265, 105646272.
Inositol 1-phosphate <=> myo-Inositol. Inositol 1-phosphate + H2O <=> myo-Inositol + Orthophosphate (R01185, EC 3.1.3.25). Catalysed by myo-inositol-1(or 4)-monophosphatase: IMPL1; inositol-phosphate phosphatase / L-galactose 1-phosphate phosphatase / histidinol-phosphatase: IMPL2.
myo-Inositol + CDP-diacylglycerol <=> 1-Phosphatidyl-D-myo-inositol. CDP-diacylglycerol + myo-Inositol <=> CMP + 1-Phosphatidyl-D-myo-inositol (R01802, EC 2.7.8.11). Catalysed by CDP-diacylglycerol--inositol 3-phosphatidyltransferase: 105641794.
1-Phosphatidyl-D-myo-inositol <=> 1-Phosphatidyl-1D-myo-inositol 3-phosphate. ATP + 1-Phosphatidyl-D-myo-inositol <=> ADP + 1-Phosphatidyl-1D-myo-inositol 3-phosphate (R03362, EC 2.7.1.137). Catalysed by phosphatidylinositol 3-kinase: VPS34 (105644608).
1-Phosphatidyl-D-myo-inositol <=> 1-Phosphatidyl-1D-myo-inositol 3-phosphate. 1-Phosphatidyl-1D-myo-inositol 3-phosphate + H2O <=> 1-Phosphatidyl-D-myo-inositol + Orthophosphate (R03363, EC 3.1.3.67). Catalysed by phosphatidylinositol-3,4,5-trisphosphate 3-phosphatase and dual-specificity protein phosphatase PTEN: PEN2 (105628539), 105639764, PTEN1 (105644123).
1-Phosphatidyl-D-myo-inositol <=> 1-Phosphatidyl-1D-myo-inositol 4-phosphate. 1-Phosphatidyl-1D-myo-inositol 4-phosphate + H2O <=> 1-Phosphatidyl-D-myo-inositol + Orthophosphate (R11680, EC 3.1.3.-). Catalysed by phosphatidylinositol 4-phosphatase: 105628557, SAC8 (105646574).
(GlcN)1 (Ino(acyl)-P)1 (Man)4 (EtN)1 (P)1 <=> (GlcN)1 (Ino(acyl)-P)1 (Man)4 (EtN)2 (P)2. Phosphatidylethanolamine + G00140 <=> 1,2-Diacyl-sn-glycerol + G00141 (R05923, EC 2.7.-.-). Catalysed by GPI ethanolamine phosphate transferase 2/3 subunit F: 105630290.
(GlcN)1 (Ino(acyl)-P)1 (Man)4 (EtN)2 (P)2 <=> (GlcN)1 (Ino(acyl)-P)1 (Man)4 (EtN)3 (P)3. Phosphatidylethanolamine + G00141 <=> 1,2-Diacyl-sn-glycerol + G00151 (R05924, EC 2.7.-.-). Catalysed by GPI ethanolamine phosphate transferase 2/3 subunit F: 105630290; ethanolamine phosphate transferase 2 subunit G: 105641676.
Menaquinone <=> Menaquinol. Menaquinone + H+ + NADH <=> Menaquinol + NAD+ (R02964, EC 1.6.5.2). Catalysed by NAD(P)H dehydrogenase (quinone): 105630568, 105631972, FQR1 (105632847), 105639589, 105649418.
2-Polyprenyl-6-methoxyphenol <=> 2-Polyprenyl-6-methoxy-1,4-benzoquinone. 2-Polyprenyl-6-methoxyphenol + Oxygen <=> 2-Polyprenyl-6-methoxy-1,4-benzoquinone + H2O (R08773, EC 1.14.13.-). Catalysed by 4-hydroxy-3-polyprenylbenzoate 5-hydroxylase / 2-methoxy-6-polyprenylphenol 4-hydroxylase: 105650370.
2-Polyprenyl-6-methoxy-1,4-benzoquinone <=> 2-Polyprenyl-3-methyl-6-methoxy-1,4-benzoquinone. 2-Polyprenyl-6-methoxy-1,4-benzoquinone + S-Adenosyl-L-methionine <=> 2-Polyprenyl-3-methyl-6-methoxy-1,4-benzoquinone + S-Adenosyl-L-homocysteine (R08774). Catalysed by 2-methoxy-6-polyprenyl-1,4-benzoquinol methylase: 105631780, 105636478.
L-Homocysteine <=> L-Methionine. S-Methyl-L-methionine + L-Homocysteine <=> 2 L-Methionine (R11063, EC 2.1.1.10). Catalysed by homocysteine S-methyltransferase: 105632023, HMT-1 (105642025), HMT2 (105649955).
Undecaprenyl-diphospho-N-acetylmuramoyl-L-alanyl-D-glutamyl-meso-2,6-diaminopimeloyl-D-alanyl-D-alanine <=> Undecaprenyl-diphospho-N-acetylmuramoyl-(N-acetylglucosamine)-L-alanyl-D-glutamyl-meso-2,6-diaminopimeloyl-D-alanyl-D-alanine. Undecaprenyl-diphospho-N-acetylmuramoyl-L-alanyl-D-glutamyl-meso-2,6-diaminopimeloyl-D-alanyl-D-alanine + UDP-N-acetyl-alpha-D-glucosamine <=> Undecaprenyl-diphospho-N-acetylmuramoyl-(N-acetylglucosamine)-L-alanyl-D-glutamyl-meso-2,6-diaminopimeloyl-D-alanyl-D-alanine + UDP (R05032, EC 2.4.1.227). Catalysed by UDP-N-acetylglucosamine--N-acetylmuramyl-(pentapeptide) pyrophosphoryl-undecaprenol N-acetylglucosamine transferase: 105636704.
UDP-glucose <=> D-Glucose 1-phosphate. UDP-glucose + H2O <=> UMP + D-Glucose 1-phosphate (R00287, EC 3.6.1.9). Catalysed by ectonucleotide pyrophosphatase/phosphodiesterase family member 1/3: 105637870.
Sucrose <=> D-Glucose + D-Fructose. Sucrose + H2O <=> D-Fructose + D-Glucose (R00801, EC 3.2.1.20, 3.2.1.26). Catalysed by alpha-glucosidase: 105636812, 105636817; beta-fructofuranosidase: 105631448, 105634709, 105634710, 105638136, 105645987, 105648604; beta-fructofuranosidase: 105635343, 105637086, 105643330, A/N-INVC (105643586), A/N-INVB (105643788), 105644032, A/N-INVA (105647406), 105648005.
alpha,alpha-Trehalose <=> D-Glucose. alpha,alpha-Trehalose + H2O <=> 2 D-Glucose (R00010, EC 3.2.1.28). Catalysed by alpha,alpha-trehalase: TRE1 (105645625).
UDP-glucose <=> Sucrose. UDP-glucose + D-Fructose <=> UDP + Sucrose (R00806, EC 2.4.1.13). Catalysed by sucrose synthase: 105636138, 105636179, 105636921, SUS3 (105642561), 105643468.
UDP-glucose <=> alpha,alpha'-Trehalose 6-phosphate. UDP-glucose + alpha-D-Glucose 6-phosphate <=> UDP + alpha,alpha'-Trehalose 6-phosphate (R02737, EC 2.4.1.15). Catalysed by trehalose 6-phosphate synthase/phosphatase: 105634140, 105637275, TPS11 (105638301), 105640408, TPS5 (105645108), TPS7 (105649704), 105649732, TPS9 (105649870).
